AGORA 1.03 Bacillus megaterium DSM319: Citric acid cycle
Organism: Bacillus megaterium DSM319
29 reactions and 34 genes.

1. succinate dehyrdogenase
   Flavin adenine dinucleotide reduced + Ubiquinone-8 <-> Flavin adenine dinucleotide oxidized + Ubiquinol-8  (cytosol)
   Genes: (g.2568.peg.4277 and (g.2568.peg.4302 or g.2568.peg.2892)) or g.2568.peg.4477

2. 3-Carboxy-1-hydroxypropyl-ThPP:lipoamide
   3-Carboxy-1-hydroxypropyl-ThPP + lipoamide <-> S-Succinyldihydrolipoamide + Thiamine diphosphate  (cytosol)
   Genes: g.2568.peg.2213

3. 2-oxoglutarate dehydrogenase
   2-Oxoglutarate + proton + Thiamine diphosphate -> 3-Carboxy-1-hydroxypropyl-ThPP + carbon dioxide  (cytosol)
   Genes: g.2568.peg.2213

4. ATP-Citrate Lyase, EC 2.3.3.8, 4.1.3.6
   ATP + Citrate + Coenzyme A -> Acetyl-CoA + ADP + Oxaloacetate + hydrogenphosphate  (cytosol)
   Genes: g.2568.peg.701 or g.2568.peg.930

5. citrate synthase, EC 2.3.3.1, 2.3.3.16, 2.3.3.3
   Acetyl-CoA + Water + Oxaloacetate -> Citrate + Coenzyme A + proton  (cytosol)

6. Aconitase, EC 4.2.1.3
   Citrate <-> Isocitrate  (cytosol)
   Genes: 592022.4.peg.2508

7. aconitase (half-reaction B, Isocitrate hydro-lyase), EC 4.2.1.3
   cis-Aconitate + Water <-> Isocitrate  (cytosol)
   Genes: g.2568.peg.1356 and g.2568.peg.1356

8. Isocitrate Dehydrogenase (NADP)
   Isocitrate + Nicotinamide adenine dinucleotide phosphate -> 2-Oxoglutarate + carbon dioxide + Nicotinamide adenine dinucleotide phosphate - reduced  (cytosol)
   Genes: 592022.4.peg.4753

9. 2-oxoglutarate synthase (rev)
   carbon dioxide + Reduced ferredoxin + Succinyl-CoA <-> 2-Oxoglutarate + Coenzyme A + Oxidized ferredoxin + proton  (cytosol)
   Genes: 592022.4.peg.4093 or 592022.4.peg.4094

10. Isocitrate lyase, EC 4.1.3.1
   Isocitrate -> glyoxylate + Succinate  (cytosol)
   Genes: 592022.4.peg.546

11. succinate dehydrogenase, EC 1.3.5.1
   Flavin adenine dinucleotide oxidized + Succinate <-> Flavin adenine dinucleotide reduced + Fumarate  (cytosol)
   Genes: g.2568.peg.4477 and g.2568.peg.4277 and (g.2568.peg.2892 or g.2568.peg.4302)

12. fumarate reductase
   Fumarate + Menaquinol 8 -> Menaquinone 8 + Succinate  (cytosol)
   Genes: 592022.4.peg.4706 and 592022.4.peg.4707 and 592022.4.peg.4708

13. Malate dehydrogenase (menaquinone 8 as acceptor)
   (S)-malate(2-) + Menaquinone 8 -> Menaquinol 8 + Oxaloacetate  (cytosol)
   Genes: 592022.4.peg.2698 or 592022.4.peg.2853

14. Malate Dehydrogenase, EC 1.1.1.299, 1.1.1.37
   (S)-malate(2-) + Nicotinamide adenine dinucleotide <-> proton + Nicotinamide adenine dinucleotide - reduced + Oxaloacetate  (cytosol)
   Genes: 592022.4.peg.3637 or 592022.4.peg.4752

15. ITP oxaloacetate carboxy lyase adding ITP phosphoenolpyruvate forming, irreversible
   ITP(3-) + Oxaloacetate -> carbon dioxide + IDP(3-) + Phosphoenolpyruvate  (cytosol)
   Genes: g.2568.peg.3220

16. Oxaloacetate synthase, reversible
   Citrate + Coenzyme A + proton <-> Acetyl-CoA + Water + Oxaloacetate  (cytosol)
   Genes: 592022.4.peg.3059 or 592022.4.peg.4754

17. phosphoenolpyruvate carboxykinase, EC 4.1.1.49
   ATP + Oxaloacetate -> ADP + carbon dioxide + Phosphoenolpyruvate  (cytosol)
   Genes: 592022.4.peg.4847

18. succinate dehydrogenase (irreversible) (menaquinone8)
   Menaquinone 8 + Succinate -> Fumarate + Menaquinol 8  (cytosol)
   Genes: 592022.4.peg.4706 and 592022.4.peg.4707

19. fumarate reductase, EC 1.3.99.1
   2-Demethylmenaquinol 8 + Fumarate -> 2-Demethylmenaquinone 8 + Succinate  (cytosol)
   Genes: 592022.4.peg.4706 and 592022.4.peg.4707 and 592022.4.peg.4708

20. succinate dehydrogenase (irreversible)
   Ubiquinone-8 + Succinate -> Fumarate + Ubiquinol-8  (cytosol)
   Genes: 592022.4.peg.4706 and 592022.4.peg.4707

21. fumarate reductase
   Fumarate + Ubiquinol-8 -> Ubiquinone-8 + Succinate  (cytosol)

22. succinyl-CoA synthetase (ADP-forming), EC 6.2.1.5
   ATP + Coenzyme A + Succinate <-> ADP + hydrogenphosphate + Succinyl-CoA  (cytosol)
   Genes: 592022.4.peg.4187 or 592022.4.peg.4188

23. succinyl-CoA:enzyme N6-(dihydrolipoyl)lysine S-succinyltransferase, irreversible
   dihydrolipoamide + Succinyl-CoA -> S-Succinyldihydrolipoamide + Coenzyme A  (cytosol)
   Genes: g.2568.peg.2693

24. Fumarase, EC 4.2.1.2
   Fumarate + Water <-> (S)-malate(2-)  (cytosol)
   Genes: 592022.4.peg.2231 or 592022.4.peg.337

25. (S)-Malate:FAD oxidoreductase, irreversible
   Flavin adenine dinucleotide oxidized + (S)-malate(2-) -> Flavin adenine dinucleotide reduced + Oxaloacetate  (cytosol)
   Genes: g.2568.peg.2654 or g.2568.peg.1083

26. Malate dehydrogenase (ubiquinone 8 as acceptor)
   (S)-malate(2-) + Ubiquinone-8 -> Oxaloacetate + Ubiquinol-8  (cytosol)
   Genes: 592022.4.peg.2698 or 592022.4.peg.2853

27. malic enzyme (NAD), EC 1.1.1.38, 1.1.1.39
   (S)-malate(2-) + Nicotinamide adenine dinucleotide -> carbon dioxide + Nicotinamide adenine dinucleotide - reduced + pyruvate  (cytosol)
   Genes: g.2568.peg.3754 or g.2568.peg.1690 or g.2568.peg.1280

28. aconitase (half-reaction A, Citrate hydro-lyase), EC 4.2.1.3
   Citrate <-> cis-Aconitate + Water  (cytosol)
   Genes: g.2568.peg.1356 and g.2568.peg.1356

29. Citrate Lyase, EC 4.1.3.6
   Citrate -> acetate + Oxaloacetate  (cytosol)

Genes: g.2568.peg.2213, g.2568.peg.701, g.2568.peg.930, 592022.4.peg.2508, g.2568.peg.1356, 592022.4.peg.4706, 592022.4.peg.4707, 592022.4.peg.4708, 592022.4.peg.2231, 592022.4.peg.337, 592022.4.peg.4753, 592022.4.peg.546, g.2568.peg.2654, g.2568.peg.1083, 592022.4.peg.3637, 592022.4.peg.4752, 592022.4.peg.2698, 592022.4.peg.2853, g.2568.peg.3754, g.2568.peg.1690, g.2568.peg.1280, g.2568.peg.3220, 592022.4.peg.3059, 592022.4.peg.4754, 592022.4.peg.4093, 592022.4.peg.4094, 592022.4.peg.4847, g.2568.peg.4477, g.2568.peg.4277, g.2568.peg.2892, g.2568.peg.4302, 592022.4.peg.4187, 592022.4.peg.4188, g.2568.peg.2693